# Cysteine and methionine metabolism - Wigglesworthia glossinidia endosymbiont of Glossina brevipalpis
KEGG pathway wbr00270
Organism: Wigglesworthia glossinidia endosymbiont of Glossina brevipalpis (Prokaryotes > Bacteria > Enterobacteria > Wigglesworthia)
Projected from a reference pathway through KEGG orthologs, so not all of it need apply to this organism.
Class: Metabolism > Amino acid metabolism

[Reactions]
* L-Methionine => S-Adenosyl-L-methionine. Orthophosphate + Diphosphate + S-Adenosyl-L-methionine <=> ATP + L-Methionine + H2O (R00177, EC 2.5.1.6). Catalysed by S-adenosylmethionine synthetase: metK.
* 5'-Methylthioadenosine => 5-Methylthio-D-ribose. 5'-Methylthioadenosine + H2O <=> Adenine + 5-Methylthio-D-ribose (R01401, EC 3.2.2.9). Catalysed by adenosylhomocysteine nucleosidase: pfs.
* L-Aspartate => 4-Phospho-L-aspartate. ATP + L-Aspartate <=> ADP + 4-Phospho-L-aspartate (R00480, EC 2.7.2.4). Catalysed by bifunctional aspartokinase / homoserine dehydrogenase 1: thrA.
* 4-Phospho-L-aspartate => L-Aspartate 4-semialdehyde. L-Aspartate 4-semialdehyde + Orthophosphate + NADP+ <=> 4-Phospho-L-aspartate + NADPH + H+ (R02291, EC 1.2.1.11). Catalysed by aspartate-semialdehyde dehydrogenase: asd.
* L-Aspartate 4-semialdehyde <=> L-Homoserine. L-Homoserine + NAD+ <=> L-Aspartate 4-semialdehyde + NADH + H+ (R01773, EC 1.1.1.3). Catalysed by bifunctional aspartokinase / homoserine dehydrogenase 1: thrA.
* L-Aspartate 4-semialdehyde <=> L-Homoserine. L-Homoserine + NADP+ <=> L-Aspartate 4-semialdehyde + NADPH + H+ (R01775, EC 1.1.1.3). Catalysed by bifunctional aspartokinase / homoserine dehydrogenase 1: thrA.
* S-Adenosyl-L-homocysteine => S-Ribosyl-L-homocysteine. S-Adenosyl-L-homocysteine + H2O <=> S-Ribosyl-L-homocysteine + Adenine (R00194, EC 3.2.2.9). Catalysed by adenosylhomocysteine nucleosidase: pfs.
* (S)-2-Aminobutanoate => gamma-L-Glutamyl-L-2-aminobutyrate. ATP + L-Glutamate + (S)-2-Aminobutanoate <=> ADP + Orthophosphate + gamma-L-Glutamyl-L-2-aminobutyrate (R10993, EC 6.3.2.2). Catalysed by glutamate---cysteine ligase: gshA.
* 3-Sulfino-L-alanine => 3-Sulfinylpyruvate. 3-Sulfino-L-alanine + 2-Oxoglutarate <=> 3-Sulfinylpyruvate + L-Glutamate (R02619, EC 2.6.1.1). Catalysed by aspartate aminotransferase: aspC.
* L-Cysteine <=> Mercaptopyruvate. L-Cysteine + 2-Oxoglutarate <=> Mercaptopyruvate + Glutamate (R00896, EC 2.6.1.1). Catalysed by aspartate aminotransferase: aspC.
* L-Cysteate <=> 3-Sulfopyruvate. L-Cysteate + 2-Oxoglutarate <=> 3-Sulfopyruvate + L-Glutamate (R02433, EC 2.6.1.1). Catalysed by aspartate aminotransferase: aspC.
* O-Phospho-L-serine <=> 3-Phosphonooxypyruvate. O-Phospho-L-serine + 2-Oxoglutarate <=> 3-Phosphonooxypyruvate + L-Glutamate (R04173, EC 2.6.1.52). Catalysed by phosphoserine aminotransferase: serC.
